Squalene and cholesterol synthesis in Bacillus atrophaeus ATCC 9372 1
Subsystem of AGORA2 Bacillus atrophaeus ATCC 9372 1, a genome-scale metabolic model of Bacillus atrophaeus ATCC 9372 1, version 2.01. It holds 5 reactions and 6 genes.

reaction | equation | compartment | EC | gene rule | PMID
DPMVDc: Diphosphomevalonate Decarboxylase, Cytosol | (R)-5-Diphosphomevalonate + ATP -> ADP + CO2 + Isopentenyl diphosphate + phosphate | cytosol | - | WP_003327735.1 | -
IPDDI: Isopentenyl-Diphosphate D-Isomerase | Isopentenyl diphosphate <-> Dimethylallyl diphosphate | cytosol | 5.3.3.2 | BATRMS_RS14485 | -
FDPDPL: (2E,6E)-farnesyl-diphosphate diphosphate-lyase(alpha-farnesene-forming) | Farnesyl diphosphate <-> alpha-Farnesene + Diphosphate | cytosol | - | BATRMS_RS14400 or WP_004429762.1 | -
HMGCOAS: Hydroxymethylglutaryl CoA synthase | CoA + H+ + Hydroxymethylglutaryl-CoA <-> Acetoacetyl-CoA + Acetyl-CoA + H2O | cytosol | 2.3.3.10 | BATRMS_RS05260 | -
MEVK1c: Mevalonate Kinase (ATP) Cytosol | ATP + (R)-mevalonate -> (R)-5-phosphonatomevalonate(3-) + ADP + H+ | cytosol | - | BATRMS_RS16785 | -

Genes: WP_003327735.1, BATRMS_RS14400, WP_004429762.1, BATRMS_RS05260, BATRMS_RS14485, BATRMS_RS16785